One subsystem of E. coli iJR904 (bioasp/meneco-pp), a genome-scale metabolic model of an organism or community that the file does not name: 4 reactions.
The model file names no subsystems; reactions are grouped by the subsystem or pathway that their identifiers have in BiGG, VMH, KEGG or MetaCyc, so a group may be only a fragment of its pathway.

1. ADNt2rpp
   Adenosine [periplasm] + H+ [periplasm] <=> H+ [cytosol] + Adenosine [cytosol]

2. DsbA protein reoxidation reaction (aerobic)
   Periplasmic protein disulfide isomerase I (reduced) [periplasm] + Ubiquinone-8 [cytosol] => Periplasmic protein disulfide isomerase I (oxidized) [periplasm] + Ubiquinol-8 [cytosol]

3. DsbA protein reoxidation reaction (anaerobic)
   Periplasmic protein disulfide isomerase I (reduced) [periplasm] + Menaquinone 8 [cytosol] => Periplasmic protein disulfide isomerase I (oxidized) [periplasm] + Menaquinol 8 [cytosol]

4. INSt2rpp
   H+ [periplasm] + Inosine [periplasm] <=> H+ [cytosol] + Inosine [cytosol]

Subsystem: Transport